A KEGG organism pathway
Organism: Klebsiella pneumoniae subsp. pneumoniae NTUH-K2044 (serotype K1) (Prokaryotes > Bacteria > Enterobacteria > Klebsiella) (part 4 of 11)
The steps and any description are KEGG's general ones. This genome's genes are matched to them by orthology.

[Reaction sequence 28]
Step 5: 7,8-Dihydroneopterin 3'-triphosphate <=> 6-Carboxy-5,6,7,8-tetrahydropterin. 7,8-Dihydroneopterin 3'-triphosphate + H2O <=> 6-Carboxy-5,6,7,8-tetrahydropterin + Acetaldehyde + Triphosphate (R09959, EC 4.1.2.50). Catalysed by 6-pyruvoyltetrahydropterin/6-carboxytetrahydropterin synthase: ygcM (KP1_4390).
Step 6: 6-Carboxy-5,6,7,8-tetrahydropterin <=> 7-Carboxy-7-carbaguanine. 6-Carboxy-5,6,7,8-tetrahydropterin <=> 7-Carboxy-7-carbaguanine + Ammonia (R10002, EC 4.3.99.3). Catalysed by 7-carboxy-7-deazaguanine synthase: ygcF (KP1_4391).
Step 7: 7-Carboxy-7-carbaguanine <=> 7-Cyano-7-carbaguanine. 2 ATP + Ammonia + 7-Carboxy-7-carbaguanine <=> 2 AMP + 2 Diphosphate + 7-Cyano-7-carbaguanine (R09978, EC 6.3.4.20). Catalysed by 7-cyano-7-deazaguanine synthase: ybaX (KP1_1277).
Step 8: 7-Cyano-7-carbaguanine <=> 7-Aminomethyl-7-carbaguanine. 7-Aminomethyl-7-carbaguanine + 2 NADP+ <=> 7-Cyano-7-carbaguanine + 2 NADPH + 2 H+ (R07605, EC 1.7.1.13). Catalysed by 7-cyano-7-deazaguanine reductase: KP1_4409.

[Reaction sequence 29]
Step 1: Phosphoenolpyruvate + D-Erythrose 4-phosphate <=> 2-Dehydro-3-deoxy-D-arabino-heptonate 7-phosphate. Phosphoenolpyruvate + D-Erythrose 4-phosphate + H2O <=> 2-Dehydro-3-deoxy-D-arabino-heptonate 7-phosphate + Orthophosphate (R01826, EC 2.5.1.54). Catalysed by 3-deoxy-7-phosphoheptulonate synthase: aroG (KP1_1710), aroH (KP1_3265), aroF (KP1_4178).
Step 2: 2-Dehydro-3-deoxy-D-arabino-heptonate 7-phosphate <=> 3-Dehydroquinate. 2-Dehydro-3-deoxy-D-arabino-heptonate 7-phosphate <=> 3-Dehydroquinate + Orthophosphate (R03083, EC 4.2.3.4). Catalysed by 3-dehydroquinate synthase: aroB (KP1_5090).
Step 3: 3-Dehydroquinate <=> 3-Dehydroshikimate. 3-Dehydroquinate <=> 3-Dehydroshikimate + H2O (R03084, EC 4.2.1.10). Catalysed by 3-dehydroquinate dehydratase I: aroD (KP1_0888); 3-dehydroquinate dehydratase II: KP1_4980.
Step 4: 3-Dehydroshikimate <=> Shikimate. Shikimate + NADP+ <=> 3-Dehydroshikimate + NADPH + H+ (R02413, EC 1.1.1.25). Catalysed by shikimate dehydrogenase: aroE (KP1_5000).
Step 5: Shikimate <=> Shikimate 3-phosphate. ATP + Shikimate <=> ADP + Shikimate 3-phosphate (R02412, EC 2.7.1.71). Catalysed by shikimate kinase: aroL (KP1_1192), aroK (KP1_5091).
Step 6: Shikimate 3-phosphate <=> 5-O-(1-Carboxyvinyl)-3-phosphoshikimate. Phosphoenolpyruvate + Shikimate 3-phosphate <=> Orthophosphate + 5-O-(1-Carboxyvinyl)-3-phosphoshikimate (R03460, EC 2.5.1.19). Catalysed by 3-phosphoshikimate 1-carboxyvinyltransferase: aroA (KP1_1907).
Step 7: 5-O-(1-Carboxyvinyl)-3-phosphoshikimate <=> Chorismate. 5-O-(1-Carboxyvinyl)-3-phosphoshikimate <=> Chorismate + Orthophosphate (R01714, EC 4.2.3.5). Catalysed by chorismate synthase: aroC (KP1_3969).

[Reaction sequence 30]
Step 1: D-Erythrose 4-phosphate <=> 4-Phospho-D-erythronate. D-Erythrose 4-phosphate + NAD+ + H2O <=> 4-Phospho-D-erythronate + NADH + H+ (R01825, EC 1.2.1.72). Catalysed by D-erythrose 4-phosphate dehydrogenase: epd (KP1_4644).
Step 2: 4-Phospho-D-erythronate <=> 2-Oxo-3-hydroxy-4-phosphobutanoate. 4-Phospho-D-erythronate + NAD+ <=> 2-Oxo-3-hydroxy-4-phosphobutanoate + NADH + H+ (R04210, EC 1.1.1.290). Catalysed by erythronate-4-phosphate dehydrogenase: pdxB (KP1_3959).
Step 3: 2-Oxo-3-hydroxy-4-phosphobutanoate <=> O-Phospho-4-hydroxy-L-threonine. O-Phospho-4-hydroxy-L-threonine + 2-Oxoglutarate <=> 2-Oxo-3-hydroxy-4-phosphobutanoate + L-Glutamate (R05085, EC 2.6.1.52). Catalysed by phosphoserine aminotransferase: serC (KP1_1906).
Step 4: O-Phospho-4-hydroxy-L-threonine <=> 2-Amino-3-oxo-4-phosphonooxybutyrate. O-Phospho-4-hydroxy-L-threonine + NAD+ <=> 2-Amino-3-oxo-4-phosphonooxybutyrate + NADH + H+ (R05681, EC 1.1.1.262). Catalysed by 4-hydroxythreonine-4-phosphate dehydrogenase: pdxA (KP1_0862).
Step 5: 2-Amino-3-oxo-4-phosphonooxybutyrate <=> 3-Amino-2-oxopropyl phosphate. 2-Amino-3-oxo-4-phosphonooxybutyrate <=> 3-Amino-2-oxopropyl phosphate + CO2 (R07406, EC 1.1.1.262). Catalysed by 4-hydroxythreonine-4-phosphate dehydrogenase: pdxA.
Step 6: 3-Amino-2-oxopropyl phosphate <=> Pyridoxine phosphate. 3-Amino-2-oxopropyl phosphate + 1-Deoxy-D-xylulose 5-phosphate <=> Pyridoxine phosphate + Orthophosphate + 2 H2O (R05838, EC 2.6.99.2). Catalysed by pyridoxine 5-phosphate synthase: pdxJ (KP1_4143).
Step 7: Pyridoxine phosphate <=> Pyridoxal phosphate. Pyridoxine phosphate + Oxygen <=> Hydrogen peroxide + Pyridoxal phosphate (R00278, EC 1.4.3.5). Catalysed by pyridoxamine 5'-phosphate oxidase: pdxH (KP1_3048).

[Reaction sequence 31]
Step 1: L-Lysine <=> Cadaverine. L-Lysine <=> Cadaverine + CO2 (R00462, EC 4.1.1.18). Catalysed by lysine decarboxylase: ldcC (KP1_1043), cadA (KP1_1410).
Step 2: Cadaverine <=> 5-Aminopentanal. Cadaverine + 2-Oxoglutarate <=> 5-Aminopentanal + L-Glutamate (R12214, EC 2.6.1.82). Catalysed by putrescine aminotransferase: ygjG (KP1_4798).
Step 3: 5-Aminopentanal <=> 5-Aminopentanoate. 5-Aminopentanal + NAD+ + H2O <=> 5-Aminopentanoate + NADH + H+ (R12215, EC 1.2.1.19). Catalysed by aminobutyraldehyde dehydrogenase: ydcW (KP1_2989).
Step 4: 5-Aminopentanoate <=> 5-Oxopentanoate. 5-Aminopentanoate + 2-Oxoglutarate <=> 5-Oxopentanoate + L-Glutamate (R02274, EC 2.6.1.48). Catalysed by 4-aminobutyrate aminotransferase / (S)-3-amino-2-methylpropionate transaminase / 5-aminovalerate transaminase: gabT (KP1_1101).
Step 5: 5-Oxopentanoate <=> Glutarate. 5-Oxopentanoate + NAD+ + H2O <=> Glutarate + NADH + H+ (R02401, EC 1.2.1.20). Catalysed by succinate-semialdehyde dehydrogenase / glutarate-semialdehyde dehydrogenase: KP1_0725, gabD (KP1_1102), KP1_1995.
Step 6: Glutarate + 2-Oxoglutarate <=> (S)-2-Hydroxyglutarate + Succinate. Glutarate + 2-Oxoglutarate + Oxygen <=> (S)-2-Hydroxyglutarate + Succinate + CO2 (R12216, EC 1.14.11.64). Catalysed by glutarate dioxygenase: KP1_1104.
Step 7: (S)-2-Hydroxyglutarate <=> 2-Oxoglutarate. (S)-2-Hydroxyglutarate + Quinone <=> 2-Oxoglutarate + Hydroquinone (R12217, EC 1.1.5.13). Catalysed by (S)-2-hydroxyglutarate dehydrogenase: KP1_1103.

[Reaction sequence 32]
Step 1: D-Fructose 6-phosphate <=> D-Glucosamine 6-phosphate. L-Glutamine + D-Fructose 6-phosphate <=> L-Glutamate + D-Glucosamine 6-phosphate (R00768, EC 2.6.1.16). Catalysed by glutamine---fructose-6-phosphate transaminase (isomerizing): glmS (KP1_5507).
Step 2: D-Glucosamine 6-phosphate <=> alpha-D-Glucosamine 1-phosphate. alpha-D-Glucosamine 1-phosphate <=> D-Glucosamine 6-phosphate (R02060, EC 5.4.2.10). Catalysed by phosphoglucosamine mutase: glmM (KP1_4895).
Step 3: alpha-D-Glucosamine 1-phosphate <=> N-Acetyl-alpha-D-glucosamine 1-phosphate. Acetyl-CoA + alpha-D-Glucosamine 1-phosphate <=> CoA + N-Acetyl-alpha-D-glucosamine 1-phosphate (R05332, EC 2.3.1.157). Catalysed by bifunctional UDP-N-acetylglucosamine pyrophosphorylase / glucosamine-1-phosphate N-acetyltransferase: glmU (KP1_5508).
Step 4: N-Acetyl-alpha-D-glucosamine 1-phosphate <=> UDP-N-acetyl-alpha-D-glucosamine. UTP + N-Acetyl-alpha-D-glucosamine 1-phosphate <=> Diphosphate + UDP-N-acetyl-alpha-D-glucosamine (R00416, EC 2.7.7.23). Catalysed by bifunctional UDP-N-acetylglucosamine pyrophosphorylase / glucosamine-1-phosphate N-acetyltransferase: glmU.
Step 5: UDP-N-acetyl-alpha-D-glucosamine <=> UDP-N-acetyl-3-(1-carboxyvinyl)-D-glucosamine. Phosphoenolpyruvate + UDP-N-acetyl-alpha-D-glucosamine <=> UDP-N-acetyl-3-(1-carboxyvinyl)-D-glucosamine + Orthophosphate (R00660, EC 2.5.1.7). Catalysed by UDP-N-acetylglucosamine 1-carboxyvinyltransferase: murA (KP1_4910).
Step 6: UDP-N-acetyl-3-(1-carboxyvinyl)-D-glucosamine <=> UDP-N-acetylmuramate. UDP-N-acetylmuramate + NAD+ <=> UDP-N-acetyl-3-(1-carboxyvinyl)-D-glucosamine + NADH + H+ (R03191, EC 1.3.1.98). Catalysed by UDP-N-acetylmuramate dehydrogenase: murB (KP1_0209). Alternatively: UDP-N-acetylmuramate + NADP+ <=> UDP-N-acetyl-3-(1-carboxyvinyl)-D-glucosamine + NADPH + H+ (R03192, EC 1.3.1.98). Catalysed by UDP-N-acetylmuramate dehydrogenase: murB.

[Reaction sequence 33]
Step 1: Chorismate <=> Anthranilate. Chorismate + Ammonia <=> Anthranilate + Pyruvate + H2O (R00985, EC 4.1.3.27). Catalysed by anthranilate synthase component I: trpE (KP1_2298); anthranilate synthase/phosphoribosyltransferase: trpD (KP1_2297). Alternatively: Chorismate + L-Glutamine <=> Anthranilate + Pyruvate + L-Glutamate (R00986, EC 4.1.3.27). Catalysed by anthranilate synthase component I: trpE; anthranilate synthase/phosphoribosyltransferase: trpD.
Step 2: Anthranilate <=> N-(5-Phospho-D-ribosyl)anthranilate. N-(5-Phospho-D-ribosyl)anthranilate + Diphosphate <=> Anthranilate + 5-Phospho-alpha-D-ribose 1-diphosphate (R01073, EC 2.4.2.18). Catalysed by anthranilate synthase/phosphoribosyltransferase: trpD.
Step 3: N-(5-Phospho-D-ribosyl)anthranilate <=> 1-(2-Carboxyphenylamino)-1-deoxy-D-ribulose 5-phosphate (R03509, EC 5.3.1.24). Catalysed by indole-3-glycerol phosphate synthase / phosphoribosylanthranilate isomerase: trpC (KP1_2296).
Step 4: 1-(2-Carboxyphenylamino)-1-deoxy-D-ribulose 5-phosphate <=> Indoleglycerol phosphate. 1-(2-Carboxyphenylamino)-1-deoxy-D-ribulose 5-phosphate <=> Indoleglycerol phosphate + CO2 + H2O (R03508, EC 4.1.1.48). Catalysed by indole-3-glycerol phosphate synthase / phosphoribosylanthranilate isomerase: trpC.
Step 5: Indoleglycerol phosphate <=> L-Tryptophan. L-Serine + Indoleglycerol phosphate <=> L-Tryptophan + D-Glyceraldehyde 3-phosphate + H2O (R02722, EC 4.2.1.20). Catalysed by tryptophan synthase alpha chain: trpA (KP1_2294); tryptophan synthase beta chain: trpB (KP1_2295).

[Reaction sequence 34]
Step 1: L-Glutamine <=> Carbamoyl phosphate. 2 ATP + L-Glutamine + HCO3- + H2O <=> 2 ADP + Orthophosphate + L-Glutamate + Carbamoyl phosphate (R00575, EC 6.3.5.5). Catalysed by carbamoyl-phosphate synthase large subunit: carB (KP1_0854); carbamoyl-phosphate synthase small subunit: carA (KP1_0853).
Step 2: Carbamoyl phosphate <=> N-Carbamoyl-L-aspartate. Carbamoyl phosphate + L-Aspartate <=> Orthophosphate + N-Carbamoyl-L-aspartate (R01397, EC 2.1.3.2). Catalysed by aspartate carbamoyltransferase catalytic subunit: pyrB (KP1_0536); aspartate carbamoyltransferase regulatory subunit: pyrI (KP1_0535).
Step 3: N-Carbamoyl-L-aspartate <=> (S)-Dihydroorotate. (S)-Dihydroorotate + H2O <=> N-Carbamoyl-L-aspartate (R01993, EC 3.5.2.3). Catalysed by dihydroorotase: KP1_0514, pyrC (KP1_2062), pyrC (KP1_p098).
Step 4: (S)-Dihydroorotate <=> Orotate. (S)-Dihydroorotate + Quinone <=> Orotate + Hydroquinone (R01868, EC 1.3.5.2). Catalysed by dihydroorotate dehydrogenase: pyrD (KP1_1946).
Step 5: Orotate + 5-Phospho-alpha-D-ribose 1-diphosphate <=> Orotidine 5'-phosphate. Orotidine 5'-phosphate + Diphosphate <=> Orotate + 5-Phospho-alpha-D-ribose 1-diphosphate (R01870, EC 2.4.2.10). Catalysed by orotate phosphoribosyltransferase: pyrE (KP1_5336).
Step 6: Orotidine 5'-phosphate <=> UMP. Orotidine 5'-phosphate <=> UMP + CO2 (R00965, EC 4.1.1.23). Catalysed by orotidine-5'-phosphate decarboxylase: pyrF (KP1_2320).

[Reaction sequence 35]
Step 1: Acetyl-CoA + Oxaloacetate <=> Citrate. Reaction R00351 (KP1_1398, gltA), as in step 1 of reaction sequence 4.
Step 2: Citrate <=> cis-Aconitate. Reaction R01325 (acnA, acnB), as in step 2 of reaction sequence 4.
Step 3: cis-Aconitate <=> Isocitrate. Reaction R01900 (acnA, acnB), as in step 2 of reaction sequence 4.
Step 4: Isocitrate <=> Glyoxylate. Isocitrate <=> Succinate + Glyoxylate (R00479, EC 4.1.3.1). Catalysed by isocitrate/methylisocitrate lyase: aceA (KP1_0254).
Step 5: Acetyl-CoA + Glyoxylate <=> (S)-Malate. (S)-Malate + CoA <=> Acetyl-CoA + H2O + Glyoxylate (R00472, EC 2.3.3.9). Catalysed by malate synthase: aceB (KP1_0253).
Step 6: (S)-Malate <=> Oxaloacetate. Reaction R00342 (mdh), as in step 10 of reaction sequence 4.

[Reaction sequence 36 (genes listed for only part of it)]
Step 1: trans-Cinnamate <=> cis-3-(3-Carboxyethenyl)-3,5-cyclohexadiene-1,2-diol. Reaction R06783. No gene is listed for this step.
Step 2: cis-3-(3-Carboxyethenyl)-3,5-cyclohexadiene-1,2-diol <=> trans-2,3-Dihydroxycinnamate. Reaction R06785. No gene is listed for this step.
Step 3: From the substrate of step 1: trans-Cinnamate <=> trans-3-Hydroxycinnamate. Reaction R06781. No gene is listed for this step.
Step 4: trans-3-Hydroxycinnamate <=> trans-2,3-Dihydroxycinnamate. trans-3-Hydroxycinnamate + Oxygen + NADH + H+ <=> trans-2,3-Dihydroxycinnamate + H2O + NAD+ (R06787, EC 1.14.13.127). Catalysed by 3-(3-hydroxy-phenyl)propionate hydroxylase: mhpA (KP1_3217).
Step 5: trans-2,3-Dihydroxycinnamate <=> 2-Hydroxy-6-ketononatrienedioate. trans-2,3-Dihydroxycinnamate + Oxygen <=> 2-Hydroxy-6-ketononatrienedioate (R06788, EC 1.13.11.16). Catalysed by 2,3-dihydroxyphenylpropionate 1,2-dioxygenase: mhpB (KP1_3216).
Step 6: 2-Hydroxy-6-ketononatrienedioate <=> 2-Hydroxy-2,4-pentadienoate. 2-Hydroxy-6-ketononatrienedioate + H2O <=> 2-Hydroxy-2,4-pentadienoate + Fumarate (R06789, EC 3.7.1.14). Catalysed by 2-hydroxy-6-oxonona-2,4-dienedioate hydrolase: mhpC (KP1_3215).
Step 7: 2-Hydroxy-2,4-pentadienoate <=> 4-Hydroxy-2-oxopentanoate. 2-Hydroxy-2,4-pentadienoate + H2O <=> 4-Hydroxy-2-oxopentanoate (R02601, EC 4.2.1.80). Catalysed by 2-keto-4-pentenoate hydratase: mhpD (KP1_3214).
Step 8: 4-Hydroxy-2-oxopentanoate <=> Acetaldehyde. Acetaldehyde + Pyruvate <=> 4-Hydroxy-2-oxopentanoate (R00750, EC 4.1.3.39). Catalysed by 4-hydroxy 2-oxovalerate aldolase: mhpE (KP1_3212).
Step 9: Acetaldehyde <=> Acetyl-CoA. Acetaldehyde + CoA + NAD+ <=> Acetyl-CoA + NADH + H+ (R00228, EC 1.2.1.10). Catalysed by aldehyde dehydrogenase: eutE (KP1_4039); acetaldehyde dehydrogenase / alcohol dehydrogenase: adhE (KP1_3311); acetaldehyde dehydrogenase: mhpF (KP1_3213).

[Reaction sequence 37]
Step 1: UDP-glucose <=> UDP-glucuronate. UDP-glucose + H2O + 2 NAD+ <=> UDP-glucuronate + 2 NADH + 2 H+ (R00286, EC 1.1.1.22). Catalysed by UDPglucose 6-dehydrogenase: ugd (KP1_3701).
Step 2: UDP-glucuronate <=> UDP-L-Ara4O. UDP-glucuronate + NAD+ <=> UDP-L-Ara4O + CO2 + NADH + H+ (R07658, EC 1.1.1.305). Catalysed by UDP-4-amino-4-deoxy-L-arabinose formyltransferase / UDP-glucuronic acid dehydrogenase (UDP-4-keto-hexauronic acid decarboxylating): KP1_5182.
Step 3: UDP-L-Ara4O <=> UDP-L-Ara4N. UDP-L-Ara4O + L-Glutamate <=> UDP-L-Ara4N + 2-Oxoglutarate (R07659, EC 2.6.1.87). Catalysed by UDP-4-amino-4-deoxy-L-arabinose-oxoglutarate aminotransferase: yfbE (KP1_5185).
Step 4: UDP-L-Ara4N <=> UDP-L-Ara4FN. 10-Formyltetrahydrofolate + UDP-L-Ara4N <=> Tetrahydrofolate + UDP-L-Ara4FN (R07660, EC 2.1.2.13). Catalysed by UDP-4-amino-4-deoxy-L-arabinose formyltransferase / UDP-glucuronic acid dehydrogenase (UDP-4-keto-hexauronic acid decarboxylating): KP1_5182.
Step 5: UDP-L-Ara4FN <=> Undecaprenyl phosphate alpha-L-Ara4FN. UDP-L-Ara4FN + di-trans,poly-cis-Undecaprenyl phosphate <=> Undecaprenyl phosphate alpha-L-Ara4FN + UDP (R07661, EC 2.4.2.53). Catalysed by undecaprenyl-phosphate 4-deoxy-4-formamido-L-arabinose transferase: yfbF (KP1_5184).
Step 6: Undecaprenyl phosphate alpha-L-Ara4FN <=> Undecaprenyl phosphate alpha-L-Ara4N. Undecaprenyl phosphate alpha-L-Ara4FN + H2O <=> Undecaprenyl phosphate alpha-L-Ara4N + Formate (R07662, EC 3.5.1.-). Catalysed by undecaprenyl phosphate-alpha-L-ara4FN deformylase: KP1_5181.

[Reaction sequence 38]
Step 1: UDP <=> dUDP. Reaction R02018 (nrdA, nrdE, nrdB, nrdF), as in step 7 of reaction sequence 23.
Step 2: dUDP <=> dUTP. Reaction R02331 (ndk), as in step 8 of reaction sequence 23.
Step 3: dUTP <=> dUMP. dUTP + H2O <=> dUMP + Diphosphate (R02100, EC 3.6.1.23). Catalysed by dUTP diphosphatase: dut (KP1_5332).
Step 4: dUMP <=> dTMP. dUMP + 5,10-Methylenetetrahydrofolate <=> Dihydrofolate + dTMP (R02101, EC 2.1.1.45). Catalysed by thymidylate synthase: thyA (KP1_4505).
Step 5: dTMP <=> dTDP. ATP + dTMP <=> ADP + dTDP (R02094, EC 2.7.4.9). Catalysed by dTMP kinase: tmk (KP1_2087).
Step 6: dTDP <=> dTTP. ATP + dTDP <=> ADP + dTTP (R02093, EC 2.7.4.6). Catalysed by nucleoside-diphosphate kinase: ndk.

[Reaction sequence 39]
Step 1: L-Glutamate <=> N-Acetyl-L-glutamate. Acetyl-CoA + L-Glutamate <=> CoA + N-Acetyl-L-glutamate (R00259, EC 2.3.1.1). Catalysed by amino-acid N-acetyltransferase: argA (KP1_4495).
Step 2: N-Acetyl-L-glutamate <=> N-Acetyl-L-glutamate 5-phosphate. ATP + N-Acetyl-L-glutamate <=> ADP + N-Acetyl-L-glutamate 5-phosphate (R02649, EC 2.7.2.8). Catalysed by acetylglutamate kinase: argB (KP1_0111).
Step 3: N-Acetyl-L-glutamate 5-phosphate <=> N-Acetyl-L-glutamate 5-semialdehyde. N-Acetyl-L-glutamate 5-semialdehyde + Orthophosphate + NADP+ <=> N-Acetyl-L-glutamate 5-phosphate + NADPH + H+ (R03443, EC 1.2.1.38). Catalysed by N-acetyl-gamma-glutamyl-phosphate reductase: argC (KP1_0110).
Step 4: N-Acetyl-L-glutamate 5-semialdehyde <=> N-Acetylornithine. N-Acetylornithine + 2-Oxoglutarate <=> N-Acetyl-L-glutamate 5-semialdehyde + L-Glutamate (R02283, EC 2.6.1.11). Catalysed by acetylornithine/N-succinyldiaminopimelate aminotransferase: argD.
Step 5: N-Acetylornithine <=> L-Ornithine. N-Acetylornithine + H2O <=> Acetate + L-Ornithine (R00669, EC 3.5.1.16). Catalysed by acetylornithine deacetylase: argE (KP1_0109).

[Reaction sequence 40]
Step 1: IMP <=> Xanthosine 5'-phosphate. IMP + NAD+ + H2O <=> Xanthosine 5'-phosphate + NADH + H+ (R01130, EC 1.1.1.205). Catalysed by IMP dehydrogenase: guaB (KP1_4087).
Step 2: Xanthosine 5'-phosphate <=> GMP. ATP + Xanthosine 5'-phosphate + Ammonia <=> AMP + Diphosphate + GMP (R01230, EC 6.3.5.2). Catalysed by GMP synthase (glutamine-hydrolysing): KP1_2831, KP1_2866, guaA (KP1_4086). Alternatively: ATP + Xanthosine 5'-phosphate + L-Glutamine + H2O <=> AMP + Diphosphate + GMP + L-Glutamate (R01231, EC 6.3.5.2). Catalysed by GMP synthase (glutamine-hydrolysing): KP1_2831, KP1_2866, guaA.
Step 3: GMP <=> GDP. ATP + GMP <=> ADP + GDP (R00332, EC 2.7.4.8). Catalysed by guanylate kinase: gmk (KP1_5351).
Step 4: GDP <=> GTP. ATP + GDP <=> ADP + GTP (R00330, EC 2.7.4.6). Catalysed by nucleoside-diphosphate kinase: ndk.

[Reaction sequence 41]
Step 1: UMP <=> UDP. ATP + UMP <=> ADP + UDP (R00158, EC 2.7.4.22). Catalysed by uridylate kinase: pyrH (KP1_1024).
Step 2: UDP <=> UTP. ATP + UDP <=> ADP + UTP (R00156, EC 2.7.4.6). Catalysed by nucleoside-diphosphate kinase: ndk.
Step 3: UTP <=> CTP. ATP + UTP + Ammonia <=> ADP + Orthophosphate + CTP (R00571, EC 6.3.4.2). Catalysed by CTP synthase: pyrG (KP1_4396). Alternatively: ATP + UTP + L-Glutamine + H2O <=> ADP + Orthophosphate + CTP + L-Glutamate (R00573, EC 6.3.4.2). Catalysed by CTP synthase: pyrG.
Step 4: CTP <=> CDP. ATP + CDP <=> ADP + CTP (R00570, EC 2.7.4.6). Catalysed by nucleoside-diphosphate kinase: ndk.

[Reaction sequence 42]
Step 1: Putrescine <=> gamma-L-Glutamylputrescine. ATP + L-Glutamate + Putrescine <=> ADP + Orthophosphate + gamma-L-Glutamylputrescine (R07414, EC 6.3.1.11). Catalysed by gamma-glutamylputrescine synthase: KP1_2006.
Step 2: gamma-L-Glutamylputrescine <=> gamma-Glutamyl-gamma-aminobutyraldehyde. gamma-L-Glutamylputrescine + H2O + Oxygen <=> gamma-Glutamyl-gamma-aminobutyraldehyde + Ammonia + Hydrogen peroxide (R07415, EC 1.4.3.-). Catalysed by gamma-glutamylputrescine oxidase: KP1_1462, KP1_2001.
Step 3: gamma-Glutamyl-gamma-aminobutyraldehyde <=> 4-(L-gamma-Glutamylamino)butanoate. gamma-Glutamyl-gamma-aminobutyraldehyde + NAD+ + H2O <=> 4-(L-gamma-Glutamylamino)butanoate + NADH + H+ (R07417, EC 1.2.1.99). Catalysed by 4-(gamma-glutamylamino)butanal dehydrogenase: KP1_2002. Alternatively: gamma-Glutamyl-gamma-aminobutyraldehyde + NADP+ + H2O <=> 4-(L-gamma-Glutamylamino)butanoate + NADPH + H+ (R07418, EC 1.2.1.99). Catalysed by 4-(gamma-glutamylamino)butanal dehydrogenase: KP1_2002.
Step 4: 4-(L-gamma-Glutamylamino)butanoate <=> 4-Aminobutanoate. 4-(L-gamma-Glutamylamino)butanoate + H2O <=> 4-Aminobutanoate + L-Glutamate (R07419, EC 3.5.1.94). Catalysed by gamma-glutamyl-gamma-aminobutyrate hydrolase: KP1_2005.

[Reaction sequence 43]
Step 1: D-Glucuronate <=> D-Fructuronate (R01482, EC 5.3.1.12). Catalysed by glucuronate isomerase: uxaC (KP1_4818).
Step 2: D-Fructuronate <=> D-Mannonate. D-Mannonate + NAD+ <=> D-Fructuronate + NADH + H+ (R02454, EC 1.1.1.57). Catalysed by fructuronate reductase: ydfI (KP1_2610).
Step 3: D-Mannonate <=> 2-Dehydro-3-deoxy-D-gluconate. D-Mannonate <=> 2-Dehydro-3-deoxy-D-gluconate + H2O (R05606, EC 4.2.1.8). Catalysed by mannonate dehydratase: KP1_3833, KP1_4932.
Step 4: 2-Dehydro-3-deoxy-D-gluconate <=> 2-Dehydro-3-deoxy-6-phospho-D-gluconate. ATP + 2-Dehydro-3-deoxy-D-gluconate <=> ADP + 2-Dehydro-3-deoxy-6-phospho-D-gluconate (R01541, EC 2.7.1.45). Catalysed by 2-dehydro-3-deoxygluconokinase: kdgK (KP1_5217), KP1_5259.
Step 5: 2-Dehydro-3-deoxy-6-phospho-D-gluconate <=> Pyruvate + D-Glyceraldehyde 3-phosphate. 2-Dehydro-3-deoxy-6-phospho-D-gluconate <=> D-Glyceraldehyde 3-phosphate + Pyruvate (R05605, EC 4.1.2.14). Catalysed by 2-dehydro-3-deoxyphosphogluconate aldolase / (4S)-4-hydroxy-2-oxoglutarate aldolase: eda (KP1_3494).

[Reaction sequence 44]
Step 1: Sedoheptulose 7-phosphate <=> D-glycero-beta-D-manno-Heptose 7-phosphate (R05645, EC 5.3.1.28). Catalysed by D-sedoheptulose 7-phosphate isomerase: lpcA (KP1_1080).
Step 2: D-glycero-beta-D-manno-Heptose 7-phosphate <=> D-glycero-beta-D-manno-Heptose 1,7-bisphosphate. ATP + D-glycero-beta-D-manno-Heptose 7-phosphate <=> ADP + D-glycero-beta-D-manno-Heptose 1,7-bisphosphate (R05646, EC 2.7.1.167). Catalysed by D-beta-D-heptose 7-phosphate kinase / D-beta-D-heptose 1-phosphate adenosyltransferase: rfaE (KP1_4741).
Step 3: D-glycero-beta-D-manno-Heptose 1,7-bisphosphate <=> D-glycero-beta-D-manno-Heptose 1-phosphate. D-glycero-beta-D-manno-Heptose 1,7-bisphosphate + H2O <=> D-glycero-beta-D-manno-Heptose 1-phosphate + Orthophosphate (R05647, EC 3.1.3.82). Catalysed by D-glycero-D-manno-heptose 1,7-bisphosphate phosphatase: KP1_1061.
Step 4: D-glycero-beta-D-manno-Heptose 1-phosphate <=> ADP-D-glycero-beta-D-manno-heptose. ATP + D-glycero-beta-D-manno-Heptose 1-phosphate <=> Diphosphate + ADP-D-glycero-beta-D-manno-heptose (R05644, EC 2.7.7.70). Catalysed by D-beta-D-heptose 7-phosphate kinase / D-beta-D-heptose 1-phosphate adenosyltransferase: rfaE.
Step 5: ADP-D-glycero-beta-D-manno-heptose <=> ADP-L-glycero-beta-D-manno-heptose (R05176, EC 5.1.3.20). Catalysed by ADP-L-glycero-D-manno-heptose 6-epimerase: hldD (KP1_5313).

[Reaction sequence 45]
Step 1: L-Aspartate <=> Iminoaspartate. L-Aspartate + Oxygen <=> Iminoaspartate + Hydrogen peroxide (R00481, EC 1.4.3.16). Catalysed by L-aspartate oxidase: nadB (KP1_4156).
Step 2: Iminoaspartate <=> Quinolinate. Quinolinate + 2 H2O + Orthophosphate <=> Iminoaspartate + Glycerone phosphate (R04292, EC 2.5.1.72). Catalysed by quinolinate synthase: nadA (KP1_1706).
Step 3: Quinolinate <=> Nicotinate D-ribonucleotide. Nicotinate D-ribonucleotide + Diphosphate + CO2 <=> Quinolinate + 5-Phospho-alpha-D-ribose 1-diphosphate (R03348, EC 2.4.2.19). Catalysed by nicotinate-nucleotide pyrophosphorylase (carboxylating): nadC (KP1_0932).
Step 4: Nicotinate D-ribonucleotide <=> Deamino-NAD+. ATP + Nicotinate D-ribonucleotide <=> Diphosphate + Deamino-NAD+ (R03005, EC 2.7.7.1, 2.7.7.18). Catalysed by nicotinate-nucleotide adenylyltransferase: nadD (KP1_1626); HTH-type transcriptional regulator, transcriptional repressor of NAD biosynthesis genes: nadR (KP1_0806).
Step 5: Deamino-NAD+ <=> NAD+. ATP + Deamino-NAD+ + Ammonia <=> AMP + Diphosphate + NAD+ (R00189, EC 6.3.1.5). Catalysed by NAD+ synthase: nadE (KP1_2260).

[Reaction sequence 46]
Step 1: L-Valine <=> 3-Methyl-2-oxobutanoic acid. Reaction R01214 (ilvE), as in step 5 of reaction sequence 7.
Step 2: 3-Methyl-2-oxobutanoic acid <=> 2-Dehydropantoate. 5,10-Methylenetetrahydrofolate + 3-Methyl-2-oxobutanoic acid + H2O <=> Tetrahydrofolate + 2-Dehydropantoate (R01226, EC 2.1.2.11). Catalysed by 3-methyl-2-oxobutanoate hydroxymethyltransferase: panB (KP1_0968).
Step 3: 2-Dehydropantoate <=> (R)-Pantoate. (R)-Pantoate + NADP+ <=> 2-Dehydropantoate + NADPH + H+ (R02472, EC 1.1.1.169). Catalysed by 2-dehydropantoate 2-reductase: apbA (KP1_1245), KP1_2467.
Step 4: New starting compound: L-Aspartate <=> beta-Alanine. L-Aspartate <=> beta-Alanine + CO2 (R00489, EC 4.1.1.11). Catalysed by aspartate 1-decarboxylase: panD (KP1_0966).
Step 5: (R)-Pantoate + beta-Alanine <=> Pantothenate. ATP + (R)-Pantoate + beta-Alanine <=> AMP + Diphosphate + Pantothenate (R02473, EC 6.3.2.1). Catalysed by pantoate--beta-alanine ligase: panC (KP1_0967).

[Reaction sequence 47]
Step 1: Pantothenate <=> D-4'-Phosphopantothenate. ATP + Pantothenate <=> ADP + D-4'-Phosphopantothenate (R03018, EC 2.7.1.33). Catalysed by type I pantothenate kinase: coaA (KP1_0211).
Step 2: D-4'-Phosphopantothenate <=> (R)-4'-Phosphopantothenoyl-L-cysteine. CTP + D-4'-Phosphopantothenate + L-Cysteine <=> CMP + Diphosphate + (R)-4'-Phosphopantothenoyl-L-cysteine (R04231, EC 6.3.2.5). Catalysed by phosphopantothenoylcysteine decarboxylase / phosphopantothenate---cysteine ligase: dfp (KP1_5331).
Step 3: (R)-4'-Phosphopantothenoyl-L-cysteine <=> Pantetheine 4'-phosphate. (R)-4'-Phosphopantothenoyl-L-cysteine <=> Pantetheine 4'-phosphate + CO2 (R03269, EC 4.1.1.36). Catalysed by phosphopantothenoylcysteine decarboxylase / phosphopantothenate---cysteine ligase: dfp.
Step 4: Pantetheine 4'-phosphate <=> Dephospho-CoA. ATP + Pantetheine 4'-phosphate <=> Diphosphate + Dephospho-CoA (R03035, EC 2.7.7.3). Catalysed by pantetheine-phosphate adenylyltransferase: coaD (KP1_5326).
Step 5: Dephospho-CoA <=> CoA. ATP + Dephospho-CoA <=> ADP + CoA (R00130, EC 2.7.1.24). Catalysed by dephospho-CoA kinase: coaE (KP1_0926).

[Reaction sequence 48]
Step 1: Pimeloyl-[acyl-carrier protein] <=> 8-Amino-7-oxononanoate. Pimeloyl-[acyl-carrier protein] + L-Alanine <=> 8-Amino-7-oxononanoate + Acyl-carrier protein + CO2 (R10124, EC 2.3.1.47). Catalysed by 8-amino-7-oxononanoate synthase: bioF (KP1_1751).
Step 2: New starting compound: Pimeloyl-CoA <=> 8-Amino-7-oxononanoate. Pimeloyl-CoA + L-Alanine <=> 8-Amino-7-oxononanoate + CoA + CO2 (R03210, EC 2.3.1.47). Catalysed by 8-amino-7-oxononanoate synthase: bioF.
Step 3: 8-Amino-7-oxononanoate <=> 7,8-Diaminononanoate. S-Adenosyl-L-methionine + 8-Amino-7-oxononanoate <=> S-Adenosyl-4-methylthio-2-oxobutanoate + 7,8-Diaminononanoate (R03231, EC 2.6.1.62). Catalysed by adenosylmethionine---8-amino-7-oxononanoate aminotransferase: bioA (KP1_1749).
Step 4: 7,8-Diaminononanoate <=> Dethiobiotin. ATP + 7,8-Diaminononanoate + CO2 <=> ADP + Orthophosphate + Dethiobiotin (R03182, EC 6.3.3.3). Catalysed by dethiobiotin synthetase: bioD (KP1_1753), bioD (KP1_2598).
Step 5: Dethiobiotin <=> Biotin. Dethiobiotin + Sulfur donor + 2 S-Adenosyl-L-methionine + 2 e- + 2 H+ <=> Biotin + 2 L-Methionine + 2 5'-Deoxyadenosine (R01078, EC 2.8.1.6). Catalysed by biotin synthase: bioB (KP1_1750).

[Reaction sequence 49]
Step 1: 3,4-Dihydroxyphenylacetate <=> 2-Hydroxy-5-carboxymethylmuconate semialdehyde. 3,4-Dihydroxyphenylacetate + Oxygen <=> 2-Hydroxy-5-carboxymethylmuconate semialdehyde (R03303, EC 1.13.11.15). Catalysed by 3,4-dihydroxyphenylacetate 2,3-dioxygenase: hpaD (KP1_0740).
Step 2: 2-Hydroxy-5-carboxymethylmuconate semialdehyde <=> 5-Carboxymethyl-2-hydroxymuconate. 2-Hydroxy-5-carboxymethylmuconate semialdehyde + NAD+ + H2O <=> 5-Carboxymethyl-2-hydroxymuconate + NADH + H+ (R04418, EC 1.2.1.60). Catalysed by 5-carboxymethyl-2-hydroxymuconic-semialdehyde dehydrogenase: hpaE (KP1_0741).
Step 3: 5-Carboxymethyl-2-hydroxymuconate <=> 5-Carboxy-2-oxohept-3-enedioate (R04379, EC 5.3.3.10). Catalysed by 5-carboxymethyl-2-hydroxymuconate isomerase: hpaF (KP1_0739).
Step 4: 5-Carboxy-2-oxohept-3-enedioate <=> 2-Hydroxyhepta-2,4-dienedioate. 5-Carboxy-2-oxohept-3-enedioate <=> 2-Hydroxyhepta-2,4-dienedioate + CO2 (R04380, EC 4.1.1.68). Catalysed by 5-oxopent-3-ene-1,2,5-tricarboxylate decarboxylase / 2-hydroxyhepta-2,4-diene-1,7-dioate isomerase: hpaG2 (KP1_0742), hpaG1 (KP1_0743).
Step 5: 2-Hydroxyhepta-2,4-dienedioate <=> 2-Oxohept-3-enedioate. 2-Oxohept-3-enedioate <=> 2-Hydroxyhepta-2,4-dienedioate (R04134, EC 5.3.3.-). Catalysed by 5-oxopent-3-ene-1,2,5-tricarboxylate decarboxylase / 2-hydroxyhepta-2,4-diene-1,7-dioate isomerase: hpaG2, hpaG1.

[Reaction sequence 50]
Step 1: Ascorbate <=> L-Ascorbate 6-phosphate. Protein N(pi)-phospho-L-histidine + Ascorbate <=> Protein histidine + L-Ascorbate 6-phosphate (R07671, EC 2.7.1.194). Catalysed by ascorbate PTS system EIIA or EIIAB component: KP1_0055, ptxA (KP1_0462), KP1_1215, KP1_2794; ascorbate PTS system EIIB component: KP1_0051, sgaB (KP1_0461), KP1_1214, KP1_2793; ascorbate PTS system EIIC component: KP1_0052, ulaA (KP1_0460), KP1_1213, KP1_2792.
Step 2: L-Ascorbate 6-phosphate <=> 3-Dehydro-L-gulonate 6-phosphate. L-Ascorbate 6-phosphate + H2O <=> 3-Dehydro-L-gulonate 6-phosphate (R07677, EC 3.1.1.-). Catalysed by L-ascorbate 6-phosphate lactonase: yjfR (KP1_0458).

This pathway is Metabolic pathways - Klebsiella pneumoniae subsp. pneumoniae NTUH-K2044 (serotype K1).
KEGG pathway kpu01100
